One subsystem of GCA_001314995.1 (dienerlab/2026_strain_course), a genome-scale metabolic model of an organism or community that the file does not name: 16 reactions and 5 genes.

reaction | equation | compartment | EC | gene rule | PMID
ATP:2'-deoxy-5-hydroxymethylcytidine-5'-diphosphate phosphotransferase | ATP + 2'-Deoxy-5-hydroxymethylcytidine-5'-diphosphate <=> ADP + 2'-Deoxy-5-hydroxymethylcytidine-5'-triphosphate | cytosol | 2.7.4.6 | CP012938_1_3969 | -
ATP:UDP phosphotransferase | ATP + UDP <=> ADP + UTP | cytosol | 2.7.4.6 | CP012938_1_3969 | -
ATP:GDP phosphotransferase | ATP + GDP <=> ADP + GTP | cytosol | 2.7.4.6 | CP012938_1_3969 | -
ATP:nucleoside-diphosphate phosphotransferase | ATP + NDP <=> ADP + NTP | cytosol | 2.7.4.6 | CP012938_1_3969 | -
ATP:CDP phosphotransferase | ATP + CDP <=> ADP + CTP | cytosol | 2.7.4.6 | CP012938_1_3969 | -
ATP:IDP phosphotransferase | ATP + IDP <=> ADP + ITP | cytosol | 2.7.4.6 | CP012938_1_3969 | -
ATP:dAMP phosphotransferase | H+ + ATP + dAMP <=> ADP + dADP | cytosol | 2.7.4.3 | CP012938_1_4563 | -
ATP:dADP phosphotransferase | ATP + dADP <=> ADP + dATP | cytosol | 2.7.4.6 | CP012938_1_3969 | -
ATP:(d)GMP phosphotransferase | H+ + ATP + dGMP <=> ADP + dGDP | cytosol | 2.7.4.8 | CP012938_1_1924 | -
ATP:dGDP phosphotransferase | ATP + dGDP <=> ADP + dGTP | cytosol | 2.7.4.6 | CP012938_1_3969 | -
ATP:dTDP phosphotransferase | ATP + dTDP <=> ADP + TTP | cytosol | 2.7.4.6 | CP012938_1_3969 | -
ATP:dCDP phosphotransferase | ATP + dCDP <=> ADP + dCTP | cytosol | 2.7.4.6 | CP012938_1_3969 | -
ATP:dUDP phosphotransferase | ATP + dUDP <=> ADP + dUTP | cytosol | 2.7.4.6 | CP012938_1_3969 | -
ATP:dIDP phosphotransferase | ATP + dIDP <=> ADP + dITP | cytosol | 2.7.4.6 | CP012938_1_3969 | -
ATP:deoxynucleoside 5'-phosphotransferase | ATP + Deoxynucleoside <=> ADP + Deoxynucleoside 5'-phosphate | cytosol | 2.7.1.145, 2.7.1.21 | CP012938_1_2299 | -
ATP:deoxynucleoside-phosphate phosphotransferase | ATP + Deoxynucleoside phosphate <=> ADP + Deoxynucleoside diphosphate | cytosol | 2.7.4.25, 2.7.4.14, 2.7.4.13 | CP012938_1_2062 | -

Subsystem: purine deoxyribonucleosides salvage